phenylethylamine degradation I in an organism or community that the file does not name
Subsystem of Fischerella-sp-NIES-3754 (paromita98/RECONSTRUCTION-OF-GENOME-SCALE-METABOLIC-MODEL), a genome-scale metabolic model of an organism or community that the file does not name. It holds 19 reactions and 3 genes.

1. Tryptamine:oxygen oxidoreductase(deaminating)(flavin-containing), EC 1.4.3.4, 1.4.3.9
   H2O + O2 + Tryptamine -> H2O2 + NH3 + Indoleacetaldehyde  (cytosol)

2. Tyramine:oxygen oxidoreductase(deaminating)(flavin-containing), EC 1.4.3.4, 1.4.3.9
   H2O + O2 + Tyramine -> H2O2 + NH3 + 4-Hydroxyphenylacetaldehyde  (cytosol)

3. Aminoacetone:oxygen oxidoreductase(deaminating)(flavin-containing), EC 1.4.3.4, 1.4.3.9
   H2O + O2 + Aminoacetone -> H2O2 + NH3 + 2-Oxopropanal  (cytosol)

4. 4-[(1R)-2-Amino-1-hydroxyethyl]-1,2-benzenediol:oxygen oxidoreductase(deaminating)(flavin-containing), EC 1.4.3.4, 1.4.3.9
   H2O + O2 + Arterenol -> H2O2 + NH3 + 3,4-Dihydroxymandelaldehyde  (cytosol)

5. Phenethylamine:oxygen oxidoreductase (deaminating), EC 1.4.3.4, 1.4.3.9
   H2O + O2 + Phenethylamine -> H2O2 + NH3 + alpha-Tolualdehyde  (cytosol)

6. Phenylacetaldehyde:NAD+ oxidoreductase, EC 1.2.1.39
   H2O + NAD + alpha-Tolualdehyde <-> H+ + NADH + PACT  (cytosol)
   Genes: NZ_AP017305_1_109127_107763 or NZ_AP017305_1_5547849_5546341 or NZ_AP017305_1_5583292_5581853

7. 5-Hydroxytryptamine:oxygen oxidoreductase(deaminating)(flavin-containing), EC 1.4.3.4, 1.4.3.9
   H2O + O2 + Serotonin -> H2O2 + NH3 + 5-Hydroxyindoleacetaldehyde  (cytosol)

8. 4-[(1R)-1-Hydroxy-2-(methylamino)ethyl]-1,2-benzenediol:oxygen oxidoreductase(deaminating)(flavin-containing), EC 1.4.3.4, 1.4.3.9
   H2O + O2 + L-Adrenaline -> H2O2 + 3,4-Dihydroxymandelaldehyde + Methanamine  (cytosol)

9. N-Acetylputrescine:oxygen oxidoreductase(deaminating)(flavin-containing), EC 1.4.3.4, 1.4.3.9
   H2O + O2 + N-Acetylputrescine -> H2O2 + NH3 + N4-Acetylaminobutanal  (cytosol)

10. 4-(2-Aminoethyl)-1,2-benzenediol:oxygen oxidoreductase(deaminating)(flavin-containing), EC 1.4.3.4, 1.4.3.9
   H2O + O2 + Dopamine -> H2O2 + NH3 + Protocatechuatealdehyde  (cytosol)

11. N-Methylhistamine:oxygen oxidoreductase (deaminating) (copper-containing), EC 1.4.3.4, 1.4.3.9
   H2O + O2 + 3-Methylhistamine -> H2O2 + NH3 + Methylimidazoleacetaldehyde  (cytosol)

12. 3-Methoxytyramine:oxygen oxidoreductase (deaminating) (copper-containing), EC 1.4.3.4, 1.4.3.9
   H2O + O2 + 3-Methoxytyramine -> H2O2 + NH3 + 3-Methoxy-4-hydroxyphenylacetaldehyde  (cytosol)

13. L-Normetanephrine:oxygen oxidoreductase (deaminating) (copper-containing), EC 1.4.3.4, 1.4.3.9
   H2O + O2 + L-Normetanephrine -> H2O2 + NH3 + 3-Methoxy-4-hydroxyphenylglycolaldehyde  (cytosol)

14. L-Metanephrine:oxygen oxidoreductase (deaminating) (flavin-containing), EC 1.4.3.4, 1.4.3.9
   H2O + O2 + L-Metanephrine -> H2O2 + Methanamine + 3-Methoxy-4-hydroxyphenylglycolaldehyde  (cytosol)

15. 3-Hydroxykynurenamine:oxygen oxidoreductase(deaminating)(flavin-containing), EC 1.4.3.4, 1.4.3.9
   O2 + 3-Hydroxykynurenamine -> H2O2 + NH3 + Quinoline-4,8-diol  (cytosol)

16. 5-Hydroxykynurenamine:oxygen oxidoreductase(deaminating)(flavin-containing), EC 1.4.3.4, 1.4.3.9
   O2 + 5-Hydroxykynurenamine -> H2O2 + NH3 + Quinoline-4,6-diol  (cytosol)

17. didemethylcitalopram:oxygen oxidoreductase(deaminating)(flavin-containing), EC 1.4.3.4, 1.4.3.9
   H2O + O2 + Didemethylcitalopram -> H2O2 + NH3 + Citalopram aldehyde  (cytosol)

18. Citalopram:oxygen oxidoreductase(deaminating)(flavin-containing), EC 1.4.3.4, 1.4.3.9
   H2O + O2 + Citalopram -> H2O2 + Citalopram aldehyde + (CH3)2NH  (cytosol)

19. Demethylcitalopram:oxygen oxidoreductase(deaminating)(flavin-containing), EC 1.4.3.4, 1.4.3.9
   H2O + O2 + Demethylcitalopram -> H2O2 + Methanamine + Citalopram aldehyde  (cytosol)